# Cardiolipin Biosynthesis CL(18:4(6Z,9Z,12Z,15Z)/14:0/20:3(11Z,14Z,17Z)/18:0) (SMP0659499)

Organism: Rattus norvegicus
Category: Metabolite Pathway / Metabolic
Propagated by homology from SMP0218966

## Description
Cardiolipin (CL) is an important component of the inner mitochondrial membrane where it constitutes about 20% of the total lipid composition. It is essential for the optimal function of numerous enzymes that are involved in mitochondrial energy metabolism (Wikipedia). Cardiolipin biosynthesis occurs mainly in the mitochondria, but there also exists an alternative synthesis route for CDP-diacylglycerol that takes place in the endoplasmic reticulum. This second route may supplement this pathway. All membrane-localized enzymes are coloured dark green in the image. First, dihydroxyacetone phosphate (or glycerone phosphate) from glycolysis is used by the cytosolic enzyme glycerol-3-phosphate dehydrogenase [NAD(+)] to synthesize sn-glycerol 3-phosphate. Second, the mitochondrial outer membrane enzyme glycerol-3-phosphate acyltransferase esterifies an acyl-group to the sn-1 position of sn-glycerol 3-phosphate to form 1-acyl-sn-glycerol 3-phosphate (lysophosphatidic acid or LPA). Third, the enzyme 1-acyl-sn-glycerol-3-phosphate acyltransferase converts LPA into phosphatidic acid (PA or 1,2-diacyl-sn-glycerol 3-phosphate) by esterifying an acyl-group to the sn-2 position of the glycerol backbone. PA is then transferred to the inner mitochondrial membrane to continue cardiolipin synthesis. Fourth, magnesium-dependent phosphatidate cytidylyltransferase catalyzes the conversion of PA into CDP-diacylglycerol. Fifth, CDP-diacylglycerol--glycerol-3-phosphate 3-phosphatidyltransferase synthesizes phosphatidylglycerophosphate (PGP). Sixth, phosphatidylglycerophosphatase and protein-tyrosine phosphatase dephosphorylates PGP to form phosphatidylglycerol (PG). Last, cardiolipin synthase catalyzes the synthesis of cardiolipin by transferring a phosphatidyl group from a second CDP-diacylglycerol to PG. It requires a divalent metal cation cofactor.

## References
PMID 15057822, PMID 22673903, PMID 15489334, PMID 15632090